Porphyrin and chlorophyll metabolism in Lactococcus lactis subsp. lactis Il1403
Subsystem of KBase model GCF_000006865.1, a genome-scale metabolic model of Lactococcus lactis subsp. lactis Il1403. It holds 18 reactions and 5 genes.
The model file names no subsystems; reactions are grouped by the subsystem or pathway that their identifiers have in BiGG, VMH, KEGG or MetaCyc, so a group may be only a fragment of its pathway.

reaction | equation | compartment | EC | gene rule | PMID
L-Glutamate:tRNA(Glu) ligase (AMP-forming) | ATP + L-Glutamate + tRNA-Glu => PPi + AMP + H+ + L-Glutamyl-tRNA-Glu | cytosol | 6.1.1.17, 6.1.1.24 | L0349 | -
Fe(II):oxygen oxidoreductase | O2 + 4 H+ + 4 Fe2+ <=> 2 H2O + 4 fe3 | cytosol | 1.16.3.1 | L85575 | -
5-aminolevulinate hydro-lyase (adding 5-aminolevulinate and cyclizing; porphobilinogen-forming) | 2 5-Aminolevulinate => 2 H2O + H+ + Porphobilinogen | cytosol | 4.2.1.24 | - | -
porphobilinogen:(4-[2-carboxyethyl]-3-[carboxymethyl]pyrrol-2-yl)methyltransferase (hydrolysing) | H2O + 4 Porphobilinogen => 4 NH3 + Hydroxymethylbilane | cytosol | 2.5.1.61, 4.3.1.8 | - | -
Hydroxymethylbilane hydro-lyase(cyclizing) | Hydroxymethylbilane => H2O + UroporphyrinogenIII | cytosol | 4.2.1.75 | - | -
S-Adenosyl-L-methionine:uroporphyrin-III C-methyltransferase | 2 S-Adenosyl-L-methionine + UroporphyrinogenIII => 2 S-Adenosyl-homocysteine + H+ + Precorrin 2 | cytosol | 2.1.1.107 | - | -
S-Adenosyl-L-methionine:uroporphyrin-III C-methyltransferase | NAD + Precorrin 2 => NADH + 2 H+ + Sirohydrochlorin | cytosol | 1.3.1.76 | - | -
S-Adenosyl-L-methionine:uroporphyrin-III C-methyltransferase | Sirohydrochlorin + Fe2+ => 2 H+ + Siroheme | cytosol | 4.99.1.4 | - | -
Uroporphyrinogen-III carboxy-lyase | 4 H+ + UroporphyrinogenIII => 4 CO2 + CoproporphyrinogenIII | cytosol | 4.1.1.37 | - | -
Coproporphyrinogen:oxygen oxidoreductase(decarboxylating) | O2 + 2 H+ + CoproporphyrinogenIII <=> 2 H2O + 2 CO2 + ProtoporphyrinogenIX | cytosol | 1.3.3.3 | L0193 | -
Protoporphyrinogen-IX:oxygen oxidoreductase | 3 O2 + 2 ProtoporphyrinogenIX => 6 H2O + 2 Protoporphyrin | cytosol | 1.3.3.4 | - | -
protoheme ferro-lyase (protoporphyrin-forming) | Protoporphyrin + Fe2+ <=> Heme + 2 H+ | cytosol | 4.99.1.1 | L0194 | -
ATP:cobinamide Cobeta-adenosyltransferase | ATP + H+ + Cobinamide => Triphosphate + Adenosyl cobinamide | cytosol | 2.5.1.17 | - | -
Adenosyl cobinamide kinase | ATP + Adenosyl cobinamide => ADP + H+ + Adenosyl cobinamide phosphate | cytosol | 2.7.1.156 | - | -
Adenosyl cobinamide phosphate guanyltransferase | GTP + Adenosyl cobinamide phosphate => PPi + H+ + Adenosylcobinamide-GDP | cytosol | 2.7.7.62 | - | -
Adenosylcobalamin 5'-phosphate synthase | alpha-Ribazole + Adenosylcobinamide-GDP => H+ + GMP + Calomide | cytosol | 2.7.8.26 | - | -
Nicotinate-nucleotide:dimethylbenzimidazole phospho-D-ribosyltransferase | Nicotinate ribonucleotide + Dimethylbenzimidazole => H+ + Niacin + alpha-Ribazole 5'-phosphate | cytosol | 2.4.2.21 | - | -
alpha-ribazole 5-phosphate phosphatase | H2O + alpha-Ribazole 5'-phosphate => Phosphate + alpha-Ribazole | cytosol | 3.1.3.73 | L1889160 | -